One subsystem of SRR9206366.asm1 (Gibbons-Lab/2021_microbiome_course_data), a genome-scale metabolic model of an organism or community that the file does not name: 4 reactions and 3 genes.
The model file names no subsystems; reactions are grouped by the subsystem or pathway that their identifiers have in BiGG, VMH, KEGG or MetaCyc, so a group may be only a fragment of its pathway.

1. Se-Adenosylselenohomocysteine hydrolase, EC 3.3.1.1
   H2O + Se-Adenosylselenohomocysteine -> Adenosine + Selenohomocysteine  (cytosol)
   Genes: k141_43_76

2. Se-Adenosylselenohomocysteine hydrolase, EC 3.3.1.1
   H2O + Se-Adenosylselenohomocysteine <-> Adenosine + Selenohomocysteine  (cytosol)
   Genes: k141_43_76

3. O3-Acetyl-L-serine acetate-lyase (adding hydrogen sulfide), cytosol, EC 2.5.1.47
   O-Acetyl-L-serine + Selenide -> Acetate + Selenocysteine  (cytosol)
   Genes: k141_1_103

4. Selenocysteine lyase (nadph)
   Nicotinamide adenine dinucleotide phosphate - reduced + Selenocysteine -> L-Alanine + Nicotinamide adenine dinucleotide phosphate + Selenide  (cytosol)
   Genes: k141_60_8

Subsystem: Selenoamino acid metabolism